One subsystem of AGORA 1.03 Escherichia hermannii NBRC 105704, a genome-scale metabolic model of Escherichia hermannii NBRC 105704: 3 reactions and 3 genes.

- 2,3-Dihydroxybenzoate + ATP + H+ → (2,3-Dihydroxybenzoyl)adenylate + Diphosphate in the cytosol. 2,3-dihydroxybenzoate adenylate synthase (EC 2.7.7.58), encoded by g.24323.CDS.2115.
- NADP+ + Protein dithiol ⇌ H+ + NADPH + Protein disulfide in the cytosol. NADPH protein-disulfide oxidoreductase, encoded by g.24323.CDS.1427.
- H2O + Peptide-L-methionine + Oxidized thioredoxin ⇌ Peptide-L-methionine (R)-S-oxide + Reduced thioredoxin in the cytosol. Peptide-methionine thioredoxin-disulfide S-oxidoreductase, encoded by g.24323.CDS.745.

Genes: g.24323.CDS.2115, g.24323.CDS.1427, g.24323.CDS.745

Subsystem: Others